One subsystem of Model Exported from COBRA Toolbox (Ampholyt/ppa-yli-comparison), a genome-scale metabolic model of Yarrowia lipolytica CLIB122: 36 reactions and 29 genes.

- H + S Adenosyl L methionine => CO2 + S_Adenosylmethioninamine in the cytoplasm. adenosylmethionine decarboxylase (EC 4.1.1.50), encoded by COBRAProtein265 [YALI0D07535g].
- S_Adenosylmethioninamine + Putrescine => H + Spermidine + 5_Methylthioadenosine in the cytoplasm. spermidine synthase (EC 2.5.1.16), encoded by COBRAProtein496 [YALI0E33143g].
- H2O [cytoplasm] + Ubiquinone_6 [mitochondrion] + Spermidine [cytoplasm] => 4_Aminobutanal [cytoplasm] + Ubiquinol_6 [mitochondrion] + 1 3 Diaminopropane [cytoplasm]. deoxyhypusine synthase cytosolicmitochondrial, no gene assigned.
- S_Adenosylmethioninamine + Spermidine => H + Spermine + 5_Methylthioadenosine in the cytoplasm. spermine synthase (EC 2.5.1.16, 2.5.1.22), encoded by COBRAProtein362 [YALI0E04763g].
- H2O + 2 ATP + Bicarbonate + L_Glutamine => 2 H + Phosphate + 2 ADP + L_Glutamate + Carbamoyl_phosphate in the cytoplasm. carbamoyl phosphate synthase glutamine hydrolysing (EC 6.3.5.5), encoded by COBRAProtein226 [YALI0C23969g] and COBRAProtein263 [YALI0D07370g] and COBRAProtein383 [YALI0E09493g].
- Carbamoyl_phosphate + Ornithine => H + Phosphate + L_Citrulline in the cytoplasm. ornithine carbamoyltransferase irreversible, encoded by COBRAProtein290 [YALI0D14894g].
- L_Aspartate + ATP + L_Citrulline <=> H + AMP + Diphosphate + N omega L Arginino succinate in the cytoplasm. argininosuccinate synthase reversible, no gene assigned.
- N omega L Arginino succinate <=> L_Arginine + Fumarate in the cytoplasm. argininosuccinate lyase (EC 4.3.2.1), encoded by COBRAProtein339 [YALI0D26367g].
- H2O + L_Arginine => Urea + Ornithine in the cytoplasm. arginase (EC 3.5.3.1), encoded by COBRAProtein380 [YALI0E07535g].
- H + Ornithine => CO2 + Putrescine in the cytoplasm. Ornithine Decarboxylase (EC 4.1.1.17), encoded by COBRAProtein96 [YALI0B11330g].
- 2_Oxoglutarate + Ornithine => L_Glutamate + L Glutamate 5 semialdehyde in the cytoplasm. ornithine transaminase (EC 2.6.1.13), encoded by COBRAProtein165 [YALI0C04433g].
- L Glutamate 5 semialdehyde <=> H2O + H + 1 Pyrroline 5 carboxylate in the cytoplasm. L glutamate 5 semialdehyde dehydratase reversible, no gene assigned.
- 2 H + Nicotinamide adenine dinucleotide phosphate reduced + 1 Pyrroline 5 carboxylate => NADP+ + L_Proline in the cytoplasm. pyrroline 5 carboxylate reductase (EC 1.5.1.2), encoded by COBRAProtein105 [YALI0B14399g].
- ATP + L_Proline + tRNA Pro => AMP + Diphosphate + L Prolyl tRNA Pro in the cytoplasm. Prolyl tRNA synthetase (EC 6.1.1.15), encoded by COBRAProtein295 [YALI0D15620g] or COBRAProtein366 [YALI0E05027g].
- ATP + L_Glutamate => ADP + L Glutamate 5 phosphate in the cytoplasm. glutamate 5 kinase (EC 2.7.2.11), encoded by COBRAProtein44 [YALI0A19206g].
- H + Nicotinamide adenine dinucleotide reduced + L Glutamate 5 phosphate => Phosphate + NAD+ + L Glutamate 5 semialdehyde in the cytoplasm. glutamate 5 semialdehyde dehydrogenase (EC 1.2.1.41), encoded by COBRAProtein482 [YALI0E30481g].
- H + Nicotinamide adenine dinucleotide phosphate reduced + L Glutamate 5 phosphate => NADP+ + Phosphate + L Glutamate 5 semialdehyde in the cytoplasm. glutamate 5 semialdehyde dehydrogenase (EC 1.2.1.41), encoded by COBRAProtein482 [YALI0E30481g].
- ATP + L_Arginine + tRNA Arg => AMP + Diphosphate + L Arginyl tRNA Arg in the cytoplasm. Arginyl tRNA synthetase (EC 6.1.1.19), encoded by COBRAProtein432 [YALI0E17985g].
- H2O + 4_Guanidinobutanamide => Ammonium + 4_Guanidinobutanoate in the cytoplasm. amidase (EC 3.5.1.4), encoded by COBRAProtein391 [YALI0E11847g] and COBRAProtein504 [YALI0E34771g] and COBRAProtein578 [YALI0F16401g].
- ATP + L_Arginine + tRNA Arg => AMP + Diphosphate + L Arginyl tRNA Arg in the mitochondrion. Arginyl tRNA synthetase mitochondrial (EC 6.1.1.19), encoded by COBRAProtein432 [YALI0E17985g].
- 2 ATP + L_Glutamine + H2O + Bicarbonate => 2 H + 2 ADP + Carbamoyl_phosphate + L_Glutamate + Phosphate in the nucleus. carbamoyl phosphate synthase glutamine hydrolysing nuclear (EC 6.3.5.5), encoded by COBRAProtein383 [YALI0E09493g].
- 2_Oxoglutarate + L erythro 4 Hydroxyglutamate => 4 Hydroxy 2 oxoglutarate + L_Glutamate in the cytoplasm. L erythro 4 Hydroxyglutamate2 oxoglutarate aminotransferase (EC 2.6.1.23), encoded by COBRAProtein62 [YALI0B02178g] and COBRAProtein630 [YALI0F29337g].
- 2_Oxoglutarate + L erythro 4 Hydroxyglutamate => 4 Hydroxy 2 oxoglutarate + L_Glutamate in the peroxisome. L erythro 4 Hydroxyglutamate2 oxoglutarate aminotransferase peroxisomal (EC 2.6.1.23), encoded by COBRAProtein62 [YALI0B02178g] and COBRAProtein630 [YALI0F29337g].
- L Glutamate 5 semialdehyde <=> H + H2O + 1 Pyrroline 5 carboxylate in the mitochondrion. L glutamate 5 semialdehyde dehydratase reversible mitochondrial, no gene assigned.
- 2 H + Nicotinamide adenine dinucleotide reduced + L 1 Pyrroline 3 hydroxy 5 carboxylate => NAD+ + trans 4 Hydroxy L proline in the cytoplasm. L hydroxyproline reductase NAD (EC 1.5.1.12, 1.5.1.2), encoded by COBRAProtein7 [YALI0A02541g].
- 2 H + Nicotinamide adenine dinucleotide phosphate reduced + L 1 Pyrroline 3 hydroxy 5 carboxylate => NADP+ + trans 4 Hydroxy L proline in the cytoplasm. L hydroxyproline reductase NADP (EC 1.5.1.12, 1.5.1.2), encoded by COBRAProtein105 [YALI0B14399g].
- trans 4 Hydroxy L proline + NAD+ => 2 H + Nicotinamide adenine dinucleotide reduced + L 1 Pyrroline 3 hydroxy 5 carboxylate in the mitochondrion. L hydroxyproline dehydrogenase NAD mitochondrial (EC 1.5.1.12, 1.5.1.2), encoded by COBRAProtein92 [YALI0B09647g].
- 2 H2O + NAD+ + L 1 Pyrroline 3 hydroxy 5 carboxylate => H + Nicotinamide adenine dinucleotide reduced + L erythro 4 Hydroxyglutamate in the mitochondrion. L 1 pyrroline 3 hydroxy 5 carboxylate dehydrogenase (EC 1.2.1.88, 1.5.1, 1.5.1.12), encoded by COBRAProtein92 [YALI0B09647g].
- 2_Oxoglutarate + L erythro 4 Hydroxyglutamate => 4 Hydroxy 2 oxoglutarate + L_Glutamate in the mitochondrion. L erythro 4 Hydroxyglutamate2 oxoglutarate aminotransferase mitochondrial (EC 2.6.1.23), encoded by COBRAProtein62 [YALI0B02178g] and COBRAProtein630 [YALI0F29337g].
- Acetyl_CoA + L_Glutamate => H + Coenzyme_A + N Acetyl L glutamate in the mitochondrion. N acteylglutamate synthase mitochondrial (EC 2.3.1.1), encoded by COBRAProtein120 [YALI0B16390g].
- N Acetyl L glutamate + ATP => N Acetyl L glutamyl 5 phosphate + ADP in the mitochondrion. acetylglutamate kinase mitochondrial (EC 2.7.2.8), encoded by COBRAProtein125 [YALI0B17666g].
- H + N Acetyl L glutamyl 5 phosphate + Nicotinamide adenine dinucleotide phosphate reduced => N Acetyl L glutamate 5 semialdehyde + NADP+ + Phosphate in the mitochondrion. N acetyl g glutamyl phosphate reductase irreversible mitochondrial (EC 1.2.1.38), encoded by COBRAProtein125 [YALI0B17666g].
- L_Glutamate + N Acetyl L glutamate 5 semialdehyde => N2 Acetyl L ornithine + 2_Oxoglutarate in the mitochondrion. acteylornithine transaminase irreversible mitochondrial (EC 2.6.1.11), encoded by COBRAProtein323 [YALI0D22847g].
- L_Glutamate + N2 Acetyl L ornithine => N Acetyl L glutamate + Ornithine in the mitochondrion. ornithine transacetylase irreversible mitochondrial (EC 2.3.1.35), encoded by COBRAProtein397 [YALI0E13057g].
- trans 4 Hydroxy L proline + NADP+ => 2 H + Nicotinamide adenine dinucleotide phosphate reduced + L 1 Pyrroline 3 hydroxy 5 carboxylate in the mitochondrion. L hydroxyproline dehydrogenase NADP mitochondrial (EC 1.5.1.12, 1.5.1.2), encoded by COBRAProtein92 [YALI0B09647g].
- NAD+ + L_Proline => 2 H + Nicotinamide adenine dinucleotide reduced + 1 Pyrroline 5 carboxylate in the mitochondrion. proline oxidase NAD mitochondrial (EC 1.5.1.2, 1.5.99.8), encoded by COBRAProtein91 [YALI0B09625g].

Genes: COBRAProtein125, COBRAProtein120, COBRAProtein323, COBRAProtein339, COBRAProtein265, COBRAProtein226, COBRAProtein263, COBRAProtein383, COBRAProtein482, COBRAProtein44, COBRAProtein391, COBRAProtein504, COBRAProtein578, COBRAProtein290, COBRAProtein397, COBRAProtein380, COBRAProtein105, COBRAProtein432, COBRAProtein62, COBRAProtein630, COBRAProtein7, COBRAProtein92, COBRAProtein96, COBRAProtein165, COBRAProtein91, COBRAProtein295, COBRAProtein366, COBRAProtein496, COBRAProtein362

Subsystem: Arginine and Proline Metabolism